One subsystem of iCW773_uniprot (tibbdc/ecCGL1), a genome-scale metabolic model of Corynebacterium glutamicum ATCC 13032: 109 reactions and 114 genes.
The model file names no subsystems; reactions are grouped by the subsystem or pathway that their identifiers have in BiGG, VMH, KEGG or MetaCyc, so a group may be only a fragment of its pathway.

1. acyl-carrier protein synthase, EC 2.7.8.7
   apoprotein + Coenzyme A => acyl carrier protein + H+ + Adenosine 3',5'-bisphosphate  (cytosol)
   Genes: acpS [cg2738] or cg2969 or cg3179

2. 4-amino-4-deoxychorismate synthase, EC 2.6.1.85
   chorismate + L-Glutamine => 4-amino-4-deoxychorismate + L-Glutamate  (cytosol)
   Genes: cg1134

3. 4-aminobenzoate synthase, EC 4.1.3.38
   4-amino-4-deoxychorismate => 4-Aminobenzoate + H+ + Pyruvate  (cytosol)
   Genes: cg2851

4. dihydropteroate synthase, EC 2.5.1.15
   4-Aminobenzoate + 6-hydroxymethyl-dihydropterin pyrophosphate => Dihydropteroate + Diphosphate  (cytosol)
   Genes: Cgl1111 or Cgl2694

5. dihydrofolate synthase, EC 6.3.2.12
   ATP + Dihydropteroate + L-Glutamate => ADP + 7,8-Dihydrofolate + H+ + Phosphate  (cytosol)
   Genes: cg2608

6. dihydrofolate reductase, EC 1.5.1.3
   7,8-Dihydrofolate + H+ + Nicotinamide adenine dinucleotide phosphate - reduced <=> Nicotinamide adenine dinucleotide phosphate + 5,6,7,8-Tetrahydrofolate  (cytosol)
   Genes: cg0965

7. 1-deoxy-D-xylulose 5-phosphate synthase, EC 2.2.1.7
   Glyceraldehyde 3-phosphate + H+ + Pyruvate => CO2 + 1-deoxy-D-xylulose 5-phosphate  (cytosol)
   Genes: dxs [cg2083]

8. 1-deoxy-D-xylulose reductoisomerase, EC 1.1.1.267
   1-deoxy-D-xylulose 5-phosphate + H+ + Nicotinamide adenine dinucleotide phosphate - reduced => 2-C-methyl-D-erythritol 4-phosphate + Nicotinamide adenine dinucleotide phosphate  (cytosol)
   Genes: dxr [cg2208]

9. 2-C-methyl-D-erythritol 4-phosphate cytidylyltransferase, EC 2.7.7.60
   2-C-methyl-D-erythritol 4-phosphate + CTP + H+ => 4-(cytidine 5'-diphospho)-2-C-methyl-D-erythritol + Diphosphate  (cytosol)
   Genes: ispD [cg2945]

10. 4-(cytidine 5'-diphospho)-2-C-methyl-D-erythritol kinase, EC 2.7.1.148
   4-(cytidine 5'-diphospho)-2-C-methyl-D-erythritol + ATP => 2-phospho-4-(cytidine 5'-diphospho)-2-C-methyl-D-erythritol + ADP + H+  (cytosol)
   Genes: CGL_RS04565 [cg1039]

11. 2-C-methyl-D-erythritol 2,4-cyclodiphosphate synthase, EC 4.6.1.12
   2-phospho-4-(cytidine 5'-diphospho)-2-C-methyl-D-erythritol => 2-C-methyl-D-erythritol 2,4-cyclodiphosphate + CMP  (cytosol)
   Genes: ispF [cg2944]

12. 2C-methyl-D-erythritol 2,4 cyclodiphosphate dehydratase, EC 1.17.7.1
   2-C-methyl-D-erythritol 2,4-cyclodiphosphate + Nicotinamide adenine dinucleotide - reduced => 1-hydroxy-2-methyl-2-(E)-butenyl 4-diphosphate + H2O + Nicotinamide adenine dinucleotide  (cytosol)
   Genes: cg2206

13. 1-hydroxy-2-methyl-2-(E)-butenyl 4-diphosphate reductase (dmpp), EC 1.17.1.2
   1-hydroxy-2-methyl-2-(E)-butenyl 4-diphosphate + H+ + Nicotinamide adenine dinucleotide - reduced => Dimethylallyl diphosphate + H2O + Nicotinamide adenine dinucleotide  (cytosol)
   Genes: CGL_RS05120 [cg1164]

14. dimethylallyltranstransferase, EC 2.5.1.1
   Dimethylallyl diphosphate + Isopentenyl diphosphate => Geranyl diphosphate + Diphosphate  (cytosol)
   Genes: Cgl0626 or Cgl2172

15. geranyltranstransferase, EC 2.5.1.10
   Geranyl diphosphate + Isopentenyl diphosphate => Farnesyl diphosphate + Diphosphate  (cytosol)
   Genes: cg0723 or cg2784

16. Octaprenyl pyrophosphate synthase, EC 2.5.1.90
   Farnesyl diphosphate + 5 Isopentenyl diphosphate => all-trans-Octaprenyl diphosphate + 5 Diphosphate  (cytosol)
   Genes: cg0559

17. Undecaprenyl diphosphate synthase, EC 2.5.1.31
   Farnesyl diphosphate + 8 Isopentenyl diphosphate => 8 Diphosphate + Undecaprenyl diphosphate  (cytosol)
   Genes: CGL_RS11320 [cg2508]

18. isopentenyl-diphosphate D-isomerase, EC 5.3.3.2
   Isopentenyl diphosphate <=> Dimethylallyl diphosphate  (cytosol)
   Genes: idi [cg2531]

19. 1-hydroxy-2-methyl-2-(E)-butenyl 4-diphosphate reductase (ipdp), EC 1.17.1.2
   1-hydroxy-2-methyl-2-(E)-butenyl 4-diphosphate + H+ + Nicotinamide adenine dinucleotide - reduced => H2O + Isopentenyl diphosphate + Nicotinamide adenine dinucleotide  (cytosol)
   Genes: CGL_RS05120 [cg1164]

20. gamma-glutamylcysteine synthetase, EC 6.3.2.2
   ATP + L-Cysteine + L-Glutamate => ADP + Gamma-L-Glutamyl-L-cysteine + H+ + Phosphate  (cytosol)
   Genes: CGL_RS13640 [cg3031]

21. O-Phospho-4-hydroxy-L-threonine:2-oxoglutarate aminotransferase, EC 2.6.1.52
   L-Glutamate + 2-Oxo-3-hydroxy-4-phosphobutanoate <=> 2-Oxoglutarate + O-Phospho-4-hydroxy-L-threonine  (cytosol)
   Genes: cg0948

22. 2-succinyl-5-enolpyruvyl-6-hydroxy-3-cyclohexene-1-carboxylate synthase, EC 2.2.1.9
   2-Oxoglutarate + H+ + Isochorismate => 2-succinyl-5-enolpyruvyl-6-hydroxy-3-cyclohexene-1-carboxylate + CO2  (cytosol)
   Genes: cg0552

23. glutamyl-tRNA synthetase, EC 6.1.1.17
   ATP + L-Glutamate + tRNA (Glu) => AMP + L-Glutamyl-tRNA(Glu) + Diphosphate  (cytosol)
   Genes: (gluQRS [cg0289] and cg1463 and cgtRNA_3554) or cgtRNA_3556 or cgtRNA_3557 or cgtRNA_3584

24. glutamyl-tRNA reductase, EC 1.2.1.70
   L-Glutamyl-tRNA(Glu) + H+ + Nicotinamide adenine dinucleotide phosphate - reduced => L-Glutamate 1-semialdehyde + Nicotinamide adenine dinucleotide phosphate + tRNA (Glu)  (cytosol)
   Genes: cg0417

25. glutamate-1-semialdehyde aminotransferase, EC 5.4.3.8
   L-Glutamate 1-semialdehyde <=> 5-Amino-4-oxopentanoate  (cytosol)
   Genes: hemL [cg0518]

26. porphobilinogen synthase, EC 4.2.1.24
   2 5-Amino-4-oxopentanoate => 2 H2O + H+ + Porphobilinogen  (cytosol)
   Genes: cg0512

27. hydroxymethylbilane synthase, EC 2.5.1.61
   H2O + 4 Porphobilinogen => Hydroxymethylbilane + 4 Ammonium  (cytosol)
   Genes: hemC [cg0498]

28. uroporphyrinogen-III synthase, EC 4.2.1.75
   Hydroxymethylbilane => H2O + Uroporphyrinogen III  (cytosol)
   Genes: cg0510

29. uroporphyrinogen methyltransferase, EC 2.1.1.107
   2 S-Adenosyl-L-methionine + Uroporphyrinogen III => 2 S-Adenosyl-L-homocysteine + dihydrosirohydrochlorin（precorrin 2） + H+  (cytosol)
   Genes: cg0510 or cg2189

30. uroporphyrinogen decarboxylase (uroporphyrinogen III), EC 4.1.1.37
   4 H+ + Uroporphyrinogen III => 4 CO2 + Coproporphyrinogen III  (cytosol)
   Genes: hemE [cg0516]

31. coproporphyrinogen oxidase (O2 required), EC 1.3.3.3
   Coproporphyrinogen III + 2 H+ + O2 => 2 CO2 + 2 H2O + Protoporphyrinogen IX  (cytosol)

32. protoporphyrinogen oxidase (aerobic), EC 1.3.3.4
   1.5 O2 + Protoporphyrinogen IX => 3 H2O + Protoporphyrin  (cytosol)
   Genes: cg0517

33. Ferrochelatase, EC 4.99.1.1
   Fe2+ + Protoporphyrin => 2 H+ + Protoheme  (cytosol)
   Genes: CGL_RS07705 [cg1734] and CGL_RS12960 [cg2874]

34. protoporphyrinogen oxidase (anaerobic), EC 1.3.3.4
   3 Fumarate + Protoporphyrinogen IX => Protoporphyrin + 3 Succinate  (cytosol)
   Genes: cg0517

35. Oxygen Independent coproporphyrinogen-III oxidase, EC 1.3.99.22
   2 S-Adenosyl-L-methionine + Coproporphyrinogen III => 2 CO2 + 2 5'-Deoxyadenosine + 2 L-Methionine + Protoporphyrinogen IX  (cytosol)
   Genes: cg2517

36. Adenosyl cobinamide kinase, EC 2.7.1.156
   Adenosyl cobinamide + ATP => Adenosyl cobinamide phosphate + ADP + H+  (cytosol)
   Genes: cg2413

37. Adenosyl cobinamide phosphate guanyltransferase, EC 2.7.7.62
   Adenosyl cobinamide phosphate + GTP + H+ => Adenosine-GDP-cobinamide + Diphosphate  (cytosol)
   Genes: cg2413

38. Adenosylcobalamin 5'-phosphate synthase, EC 2.7.8.26
   Adenosine-GDP-cobinamide + N1-(alpha-D-ribosyl)-5,6-dimethylbenzimidazole => Adenosylcobalamin + GMP + H+  (cytosol)
   Genes: Cgl2201

39. adenosylmethionine-8-amino-7-oxononanoate transaminase, EC 2.6.1.62
   8-Amino-7-oxononanoate + S-Adenosyl-L-methionine <=> S-Adenosyl-4-methylthio-2-oxobutanoate + 7,8-Diaminononanoate  (cytosol)
   Genes: CGL_RS12995 [cg2885]

40. dethiobiotin synthase, EC 6.3.3.3
   ATP + CO2 + 7,8-Diaminononanoate => ADP + Dethiobiotin + 3 H+ + Phosphate  (cytosol)
   Genes: bioD [cg2886]

41. Biotin synthase, EC 2.8.1.6
   S-Adenosyl-L-methionine + Dethiobiotin + Sulfur => Biotin + 5'-Deoxyadenosine + H+ + L-Methionine  (cytosol)
   Genes: bioB [cg0095]

42. S-adenosylmethione:2-demthylmenaquinole methyltransferase (menaquinone 8), EC 2.1.1.163
   2-Demethylmenaquinol 8 + S-Adenosyl-L-methionine => S-Adenosyl-L-homocysteine + H+ + Menaquinol 8  (cytosol)
   Genes: CGL_RS02390 [cg0556]

43. 4-amino-2-methyl-5-phosphomethylpyrimidine synthetase, EC 4.1.99.17
   5-amino-1-(5-phospho-D-ribosyl)imidazole + H2O + Nicotinamide adenine dinucleotide => 4-Amino-2-methyl-5-phosphomethylpyrimidine + 2 Formate + 3 H+ + Nicotinamide adenine dinucleotide - reduced  (cytosol)
   Genes: thiC [cg1476]

44. phosphomethylpyrimidine kinase, EC 2.7.4.7
   4-Amino-2-methyl-5-phosphomethylpyrimidine + ATP => 2-Methyl-4-amino-5-hydroxymethylpyrimidine diphosphate + ADP  (cytosol)
   Genes: CGL_RS07320 [cg1654]

45. 2-Methyl-4-amino-5-hydroxymethylpyrimidine diphosphatase, EC 3.6.1.-
   2-Methyl-4-amino-5-hydroxymethylpyrimidine diphosphate + H2O => 4-Amino-2-methyl-5-phosphomethylpyrimidine + H+ + Phosphate  (cytosol)
   Genes: cg1329

46. thiamine-phosphate diphosphorylase, EC 2.5.1.3
   2-Methyl-4-amino-5-hydroxymethylpyrimidine diphosphate + 4-Methyl-5-(2-phosphoethyl)-thiazole + H+ => Diphosphate + Thiamin monophosphate  (cytosol)
   Genes: CGL_RS07320 [cg1654] or cg2236 or cg0127

47. thiamine-phosphate kinase, EC 2.7.4.16
   ATP + Thiamin monophosphate => ADP + Thiamin diphosphate  (cytosol)
   Genes: cg1495

48. aspartate 1-decarboxylase, EC 4.1.1.11
   L-Aspartate + H+ => beta-Alanine + CO2  (cytosol)
   Genes: panD [cg0172]

49. pantothenate synthase, EC 6.3.2.1
   beta-Alanine + ATP + (R)-Pantoate => AMP + H+ + (R)-Pantothenate + Diphosphate  (cytosol)
   Genes: Cgl0113 or Cgl2688

50. pantothenate kinase, EC 2.7.1.33
   ATP + (R)-Pantothenate => D-4'-Phosphopantothenate + ADP + H+  (cytosol)
   Genes: cg1132

51. phosphopantothenate-cysteine ligase, EC 6.3.2.5
   D-4'-Phosphopantothenate + CTP + L-Cysteine => N-((R)-4-Phosphopantothenoyl)-L-cysteine + CMP + H+ + Diphosphate  (cytosol)
   Genes: cg1807

52. phosphopantothenoylcysteine decarboxylase, EC 4.1.1.36
   N-((R)-4-Phosphopantothenoyl)-L-cysteine + H+ => CO2 + Pantetheine 4'-phosphate  (cytosol)
   Genes: cg1807

53. pantetheine-phosphate adenylyltransferase, EC 2.7.7.3
   ATP + H+ + Pantetheine 4'-phosphate => Dephospho-CoA + Diphosphate  (cytosol)
   Genes: coaD [cg1501]

54. dephospho-CoA kinase, EC 2.7.1.24
   ATP + Dephospho-CoA => ADP + Coenzyme A + H+  (cytosol)
   Genes: coaE [cg1538]

55. L-aspartate oxidase, EC 1.5.99
   L-Aspartate + Fumarate => H+ + Iminoaspartate + Succinate  (cytosol)

56. quinolinate synthase, EC 2.5.1.72
   Dihydroxyacetone phosphate + Iminoaspartate => 2 H2O + Phosphate + Quinolinate  (cytosol)
   Genes: cg1216

57. nicotinate-nucleotide diphosphorylase (carboxylating), EC 2.4.2.19
   2 H+ + 5-Phospho-alpha-D-ribose 1-diphosphate + Quinolinate => CO2 + Nicotinate D-ribonucleotide + Diphosphate  (cytosol)
   Genes: cg1215

58. Nicotinate-nucleotide dimethylbenzimidazole phosphoribosyltransferase, EC 2.4.2.21
   5,6-Dimethylbenzimidazole + Nicotinate D-ribonucleotide => N1-(5-Phospho-alpha-D-ribosyl)-5,6-dimethylbenzimidazole + H+ + Nicotinate  (cytosol)
   Genes: cobT [cg2414]

59. alpha-ribazole 5-phosphate phosphatase, EC 3.1.3.73
   N1-(5-Phospho-alpha-D-ribosyl)-5,6-dimethylbenzimidazole + H2O => Phosphate + N1-(alpha-D-ribosyl)-5,6-dimethylbenzimidazole  (cytosol)
   Genes: CGL_RS03220 [cg0745]

60. nicotinic acid mononucleotide pyrophosphorylase, EC 2.4.2.11
   ATP + H2O + Nicotinate + 5-Phospho-alpha-D-ribose 1-diphosphate <=> ADP + Nicotinate D-ribonucleotide + Phosphate + Diphosphate  (cytosol)
   Genes: cg2774

61. cyclic pyranopterin monophosphate synthase, EC 4.1.99.18
   GTP + H2O => Cyclic pyranopterin monophosphate + Diphosphate  (cytosol)
   Genes: moaA [cg1352] or cg0259

62. molybdopterin synthase
   Cyclic pyranopterin monophosphate + Cu2+ + 2 MoaD Protein with thiocarboxylate => 5 H+ + 2 MoaD Protein with carboxylate + Molybdopterin  (cytosol)
   Genes: cg0258

63. molybdopterin synthase sulfurylase
   ATP + H+ + MoaD Protein with carboxylate => MoaD Protein with bound AMP + Diphosphate  (cytosol)
   Genes: cg0257

64. molybdopterin adenylyltransferase, EC 2.7.7.75
   ATP + H+ + Molybdopterin => Adenylated molybdopterin + Diphosphate  (cytosol)
   Genes: cg1346

65. bis-molybdenum cofactor synthase
   Molybdenum cofactor + Adenylated molybdopterin => AMP + Bis-molybdenum cofactor + Cu2+  (cytosol)
   Genes: cg0261 or cg1005 or cg1351

66. tungsten bispterin cofactor synthase
   Adenylated molybdopterin + Tungsten binding cofactor => AMP + Tungsten bispterin cofactor + Cu2+  (cytosol)
   Genes: cg0261 or cg1005 or cg1351

67. molybdenum cofactor synthase
   2 H+ + Molybdate + Adenylated molybdopterin => AMP + Cu2+ + H2O + Molybdenum cofactor  (cytosol)
   Genes: cg0261 or cg1005 or cg1351

68. tungsten pterin cofactor synthase
   2 H+ + Adenylated molybdopterin + tungstate => AMP + Cu2+ + H2O + Tungsten binding cofactor  (cytosol)
   Genes: cg0261 or cg1005 or cg1351

69. 3,4-Dihydroxy-2-butanone-4-phosphate synthase, EC 4.1.99.12
   D-Ribulose 5-phosphate => 3,4-dihydroxy-2-butanone 4-phosphate + Formate + H+  (cytosol)
   Genes: CGL_RS07975 [cg1798]

70. riboflavin synthase, EC 2.5.1.78
   4-(1-D-Ribitylamino)-5-aminouracil + 3,4-dihydroxy-2-butanone 4-phosphate => 6,7-Dimethyl-8-(1-D-ribityl)lumazine + 2 H2O + Phosphate  (cytosol)
   Genes: ribH [cg1797]

71. riboflavin synthase, EC 2.5.1.9
   2 6,7-Dimethyl-8-(1-D-ribityl)lumazine => 4-(1-D-Ribitylamino)-5-aminouracil + Riboflavin  (cytosol)
   Genes: cg1799

72. riboflavin kinase, EC 2.7.1.26
   ATP + Riboflavin <=> ADP + FMN + H+  (cytosol)
   Genes: cg2169

73. FMN adenylyltransferase, EC 2.7.7.2
   ATP + FMN + H+ => Flavin adenine dinucleotide oxidized + Diphosphate  (cytosol)
   Genes: cg2169

74. diaminohydroxyphosphoribosylaminopryrimidine deaminase (25drapp), EC 3.5.4.26
   2,5-Diamino-6-(ribosylamino)-4-(3H)-pyrimidinone 5'-phosphate + H2O + H+ => 5-Amino-6-(5'-phosphoribosylamino)uracil + Ammonium  (cytosol)
   Genes: cg1800 or cg2076

75. GDP diphosphokinase, EC 2.7.6.5
   ATP + GDP => AMP + H+ + Guanosine 3',5'-bis(diphosphate)  (cytosol)
   Genes: cg1330

76. guanosine-3',5'-bis(diphosphate) 3'-diphosphatase, EC 2.7.6.5
   H2O + Guanosine 3',5'-bis(diphosphate) => GDP + Diphosphate  (cytosol)
   Genes: CGL_RS08255 [cg1861]

77. glutathione oxidoreductase, EC 1.8.1.7
   Oxidized glutathione + H+ + Nicotinamide adenine dinucleotide phosphate - reduced <=> 2 Reduced glutathione + Nicotinamide adenine dinucleotide phosphate  (cytosol)
   Genes: cg2194

78. glutathione hydralase, EC 2.3.2.2
   Reduced glutathione + H2O => Cys-Gly + L-Glutamate  (cytosol)
   Genes: cg1090

79. GTP cyclohydrolase I, EC 3.5.4.16
   GTP + H2O => 2-Amino-4-hydroxy-6-(erythro-1,2,3-trihydroxypropyl)dihydropteridine triphosphate + Formate + H+  (cytosol)
   Genes: cg2983

80. dihydroneopterin triphosphate 2'-epimerase, EC 5.1.99.
   2-Amino-4-hydroxy-6-(erythro-1,2,3-trihydroxypropyl)dihydropteridine triphosphate <=> Dihydromonapterin-triphosphate  (cytosol)
   Genes: cg2981

81. GTP diphosphokinase, EC 2.7.6.5
   ATP + GTP => AMP + Guanosine 3'-diphosphate 5'-triphosphate + H+  (cytosol)
   Genes: CGL_RS08255 [cg1861]

82. guanosine 3'-diphosphate 5'-triphosphate 3'-diphosphatase, EC 3.1.7.2
   Guanosine 3'-diphosphate 5'-triphosphate + H2O => GTP + Diphosphate  (cytosol)
   Genes: cg1485

83. guanosine-5'-triphosphate,3'-diphosphate diphosphatase, EC 3.6.1.40
   Guanosine 3'-diphosphate 5'-triphosphate + H2O => H+ + Phosphate + Guanosine 3',5'-bis(diphosphate)  (cytosol)
   Genes: cg1115 or cg0448

84. hydroxyethylthiazole kinase, EC 2.7.1.50
   4-Methyl-5-(2-hydroxyethyl)-thiazole + ATP => 4-Methyl-5-(2-phosphoethyl)-thiazole + ADP + H+  (cytosol)
   Genes: thiM [cg1655]

85. 6-hydroxymethyl-dihydropterin pyrophosphokinase, EC 2.7.6.3
   6-hydroxymethyl dihydropterin + ATP => 6-hydroxymethyl-dihydropterin pyrophosphate + AMP + H+  (cytosol)
   Genes: cg2979

86. isochorismate synthase, EC 5.4.4.2
   chorismate <=> Isochorismate  (cytosol)
   Genes: cg1462

87. Lipoate-ATP adenylate transferase, EC 2.7.7.63, 6.3.1.20
   ATP + Lipoate => Lipoyl-AMP + Diphosphate  (cytosol)
   Genes: cg1222

88. Lipoyl-adenylate protein ligase
   Lipoyl-AMP => AMP + Lipoate (protein bound)  (cytosol)
   Genes: cg1222

89. Lipoyl(octanoyl) transferase, EC 2.3.1.181
   H+ + Octanoyl-ACP (n-C8:0ACP) => acyl carrier protein + Octanoate (protein bound)  (cytosol)
   Genes: lipB [cg2422]

90. Lipoate synthase, EC 2.8.1.8
   [4Fe-4S] iron-sulfur cluster + 2 S-Adenosyl-L-methionine + H+ + Nicotinamide adenine dinucleotide + Octanoate (protein bound) => [2Fe-2S] iron-sulfur cluster + 2 5'-Deoxyadenosine + 2 Fe2+ + Lipoate (protein bound) + 2 L-Methionine + Nicotinamide adenine dinucleotide - reduced  (cytosol)
   Genes: lipA [cg2423]

91. 3-methyl-2-oxobutanoate hydroxymethyltransferase, EC 2.1.2.11
   3-Methyl-2-oxobutanoate + H2O + 5,10-Methylenetetrahydrofolate => 2-Dehydropantoate + 5,6,7,8-Tetrahydrofolate  (cytosol)
   Genes: panB [cg0149]

92. 2-dehydropantoate 2-reductase, EC 1.1.1.169
   2-Dehydropantoate + H+ + Nicotinamide adenine dinucleotide phosphate - reduced => Nicotinamide adenine dinucleotide phosphate + (R)-Pantoate  (cytosol)
   Genes: cg1239

93. NAD diphosphatase, EC 3.6.1.22
   H2O + Nicotinamide adenine dinucleotide => AMP + 2 H+ + NMN  (cytosol)
   Genes: cg0888 or ligA [cg1401]

94. NAD kinase, EC 2.7.1.23
   ATP + Nicotinamide adenine dinucleotide => ADP + H+ + Nicotinamide adenine dinucleotide phosphate  (cytosol)
   Genes: cg1601

95. NADP phosphatase, EC 3.1.3.-, 3.1.3.1, 3.1.3.2
   H2O + Nicotinamide adenine dinucleotide phosphate => Nicotinamide adenine dinucleotide + Phosphate  (cytosol)
   Genes: cg0360 or cg0495 or cg1303

96. NAD synthase (nh3), EC 6.3.1.5
   ATP + Deamino-NAD+ + Ammonium => AMP + H+ + Nicotinamide adenine dinucleotide + Diphosphate  (cytosol)
   Genes: nadE [cg2792]

97. nicotinamidase, EC 3.5.1.19
   H2O + Nicotinamide => Nicotinate + Ammonium  (cytosol)
   Genes: cg2734

98. Octanoate non-lipoylated apo domain ligase
   ATP + H+ + octanoate (n-C8:0) => AMP + Octanoate (protein bound) + Diphosphate  (cytosol)
   Genes: cg1222

99. 2-Octaprenyl-6-methoxy-benzoquinol methylase, EC 2.1.1.201
   2-Octaprenyl-6-methoxy-1,4-benzoquinol + S-Adenosyl-L-methionine => 2-Octaprenyl-3-methyl-6-methoxy- 1,4-benzoquinol + S-Adenosyl-L-homocysteine + H+  (cytosol)
   Genes: CGL_RS02390 [cg0556]

100. pyridoxamine kinase, EC 2.7.1.35
   ATP + Pyridoxamine => ADP + H+ + Pyridoxamine 5'-phosphate  (cytosol)
   Genes: cg1041 and cg3409

101. pyridoxal kinase, EC 2.7.1.35
   ATP + Pyridoxal => ADP + H+ + Pyridoxal 5'-phosphate  (cytosol)
   Genes: cg1041 and cg3409

102. D-alanine transaminase, EC 2.1.2.1
   D-Alanine + Pyridoxal 5'-phosphate => Pyridoxamine 5'-phosphate + Pyruvate  (cytosol)
   Genes: glyA [cg1133]

103. alanine transaminase, EC 2.1.2.1
   L-Alanine + Pyridoxal 5'-phosphate => Pyridoxamine 5'-phosphate + Pyruvate  (cytosol)
   Genes: glyA [cg1133]

104. pyridoxine kinase, EC 2.7.1.35
   ATP + Pyridoxine => ADP + H+ + Pyridoxine 5'-phosphate  (cytosol)
   Genes: cg1041 and cg3409

105. o-succinylbenzoate-CoA ligase, EC 6.2.1.26
   ATP + Coenzyme A + o-Succinylbenzoate => AMP + Diphosphate + O-Succinylbenzoyl-CoA  (cytosol)
   Genes: cg0533

106. 1,4-dihydroxy-2-napthoyl-CoA synthase, EC 4.1.3.36
   H+ + O-Succinylbenzoyl-CoA => 1,4-dihydroxy-2-napthoyl-CoA + H2O  (cytosol)
   Genes: cg2548

107. 1,4-dihydroxy-2-napthoyl-CoA thioesterase
   1,4-dihydroxy-2-napthoyl-CoA + H2O => Coenzyme A + 1,4-Dihydroxy-2-naphthoate + H+  (cytosol)
   Genes: cg1873

108. naphthoate synthase, EC 4.1.3.36
   O-Succinylbenzoyl-CoA => Coenzyme A + 1,4-Dihydroxy-2-naphthoate  (cytosol)
   Genes: cg0548

109. tyrosine lyase, EC 2.8.1.10
   S-Adenosyl-L-methionine + Nicotinamide adenine dinucleotide phosphate - reduced + L-Tyrosine => P-Cresol + 5'-Deoxyadenosine + Dehydroglycine + H+ + L-Methionine + Nicotinamide adenine dinucleotide phosphate  (cytosol)
   Genes: CGL_RS10145 [cg2239]

Genes: cg1329, cg2413, acpS, cg2969, cg3179, cg2851, cg1134, Cgl2201, glyA, CGL_RS12995, CGL_RS02390, thiC, panD, cg0261, cg1005, cg1351, bioB, CGL_RS04565, moaA, cg0259, cg2517, CGL_RS07975, bioD, cg0965, cg2608, cg2548, cg1873, cg1800, cg2076, Cgl1111, Cgl2694, cg2981, Cgl0626, Cgl2172, CGL_RS05120, coaE, cg1239, dxr, dxs, CGL_RS07705, CGL_RS12960, cg2169, hemL, cg1330, cg1485, CGL_RS13640, cg0417, cg0723, cg2784, cg2194, cg1090, cg2983, cg1115, cg0448, CGL_RS08255, thiM, hemC, cg2979, cg1462, idi, cg1222, lipB, lipA, cg2206, ispF, ispD, panB, cg1346, cg0258, cg0257, cg0888, ligA, cg1601, cg0360, cg0495, cg1303, nadE, cg2734, cobT, cg1215, cg0548, cg0559, cg0948, Cgl0113, Cgl2688, CGL_RS07320, cg1132, cg0512, cg1807, cg0517, coaD, cg1041, cg3409, cg1216, ribH, cg1799, CGL_RS03220, cg0552, cg0533, cg1495, cg2236, cg0127, CGL_RS10145, CGL_RS11320, cg0510, cg2189, hemE, cg2774, gluQRS, cg1463, cgtRNA_3554, cgtRNA_3556, cgtRNA_3557, cgtRNA_3584

Subsystem: Cofactor and Prosthetic Group Biosynthesis